Pathway: Biosynthesis of cofactors - Mangifera indica (mango) (part 2 of 2)
KEGG pathway minc01240
Organism: Mangifera indica (mango) (Eukaryotes > Plants > Eudicots > Sumac family)
Genes are placed on KEGG's reference pathway by orthology. The organism may not use every step.

## Adenine ribonucleotide biosynthesis, IMP => ADP,ATP (module M00049, complete in this genome)
4) ADP => ATP. ATP + NDP <=> ADP + Nucleoside triphosphate (R00331, EC 2.7.4.6). Catalysed by nucleoside-diphosphate kinase: 123204616, 123211236, 123215415, 123223936.

## Lipoic acid biosynthesis, plants and bacteria, octanoyl-ACP => dihydrolipoyl-E2/H (module M00881, complete in this genome)
1) Octanoyl-[acp] => [Lipoyl-carrier protein E2]-N6-octanoyl-L-lysine. Octanoyl-[acp] + Lipoyl-carrier protein E2 <=> [Lipoyl-carrier protein E2]-N6-octanoyl-L-lysine + Acyl-carrier protein (R12427, EC 2.3.1.181). Catalysed by lipoyl(octanoyl) transferase: 123222479.
2) [Lipoyl-carrier protein E2]-N6-octanoyl-L-lysine => Enzyme N6-(dihydrolipoyl)lysine. [Lipoyl-carrier protein E2]-N6-octanoyl-L-lysine + [Fe-S] cluster scaffold protein carrying a [4Fe-4S]2+ cluster + 2 S-Adenosyl-L-methionine + 2 Reduced [2Fe-2S] ferredoxin + 8 H+ <=> Enzyme N6-(dihydrolipoyl)lysine + [Fe-S] cluster scaffold protein + 2 Hydrogen sulfide + 4 Fe2+ + 2 L-Methionine + 2 5'-Deoxyadenosine + 2 Oxidized [2Fe-2S] ferredoxin (R12423, EC 2.8.1.8). Catalysed by lipoyl synthase: 123214458, 123223887.
3) From the substrate of step 1: Octanoyl-[acp] => [Glycine cleavage system H]-N6-octanoyl-L-lysine. Octanoyl-[acp] + Glycine cleavage system H <=> [Glycine cleavage system H]-N6-octanoyl-L-lysine + Acyl-carrier protein (R12428, EC 2.3.1.181). Catalysed by lipoyl(octanoyl) transferase: 123222479; lipoyl(octanoyl) transferase 2: 123205610, 123224743.
4) [Glycine cleavage system H]-N6-octanoyl-L-lysine => Dihydrolipoylprotein. [Glycine cleavage system H]-N6-octanoyl-L-lysine + [Fe-S] cluster scaffold protein carrying a [4Fe-4S]2+ cluster + 2 S-Adenosyl-L-methionine + 2 Reduced [2Fe-2S] ferredoxin + 8 H+ <=> Dihydrolipoylprotein + [Fe-S] cluster scaffold protein + 2 Hydrogen sulfide + 4 Fe2+ + 2 L-Methionine + 2 5'-Deoxyadenosine + 2 Oxidized [2Fe-2S] ferredoxin (R12424, EC 2.8.1.8). Catalysed by lipoyl synthase: 123214458, 123223887.

## Glutathione biosynthesis, glutamate => glutathione (module M00118, complete in this genome)
1) L-Glutamate => gamma-L-Glutamyl-L-cysteine. ATP + L-Glutamate + L-Cysteine <=> ADP + Orthophosphate + gamma-L-Glutamyl-L-cysteine (R00894, EC 6.3.2.2). Catalysed by glutamate---cysteine ligase: 123204691, 123212125.
2) gamma-L-Glutamyl-L-cysteine => Glutathione. ATP + gamma-L-Glutamyl-L-cysteine + Glycine <=> ADP + Orthophosphate + Glutathione (R00497, EC 6.3.2.3). Catalysed by glutathione synthase: 123209616.

## Plastoquinone biosynthesis, homogentisate + solanesyl-PP => plastoquinol (module M00933, complete in this genome)
1) Homogentisate + all-trans-Nonaprenyl diphosphate => 2-Methyl-6-solanyl-1,4-benzoquinol. Homogentisate + all-trans-Nonaprenyl diphosphate <=> 2-Methyl-6-solanyl-1,4-benzoquinol + Diphosphate + CO2 (R08782, EC 2.5.1.117). Catalysed by homogentisate solanesyltransferase: 123217947.
2) 2-Methyl-6-solanyl-1,4-benzoquinol => Plastoquinol-9. S-Adenosyl-L-methionine + 2-Methyl-6-solanyl-1,4-benzoquinol <=> S-Adenosyl-L-homocysteine + Plastoquinol-9 (R10709, EC 2.1.1.295). Catalysed by MPBQ/MSBQ methyltransferase: 123211534, 123212063.

## Pimeloyl-ACP biosynthesis, BioC-BioH pathway, malonyl-ACP => pimeloyl-ACP (module M00572, partly present)
1) Malonyl-[acyl-carrier protein] => Malonyl-[acp] methyl ester. Reaction R09543. No gene is listed for this step.
2) Malonyl-[acp] methyl ester => 3-Ketoglutaryl-[acp] methyl ester. Malonyl-[acp] methyl ester + Malonyl-[acyl-carrier protein] <=> 3-Ketoglutaryl-[acp] methyl ester + CO2 + Acyl-carrier protein (R10115, EC 2.3.1.179). Catalysed by 3-oxoacyl-[acyl-carrier-protein] synthase II: 123193434, 123195142, 123203924, 123210588, 123218200, 123218201, 123219332, 123223646.
3) 3-Ketoglutaryl-[acp] methyl ester => 3-Hydroxyglutaryl-[acp] methyl ester. 3-Ketoglutaryl-[acp] methyl ester + NADPH + H+ <=> 3-Hydroxyglutaryl-[acp] methyl ester + NADP+ (R10116, EC 1.1.1.100). Catalysed by 3-oxoacyl-[acyl-carrier protein] reductase: 123198508, 123209557, 123214923, 123217253.
4) 3-Hydroxyglutaryl-[acp] methyl ester => Enoylglutaryl-[acp] methyl ester. 3-Hydroxyglutaryl-[acp] methyl ester <=> Enoylglutaryl-[acp] methyl ester + H2O (R10117, EC 4.2.1.59). Catalysed by 3-hydroxyacyl-[acyl-carrier-protein] dehydratase: 123214086, 123228436.
5) Enoylglutaryl-[acp] methyl ester => Glutaryl-[acp] methyl ester. Enoylglutaryl-[acp] methyl ester + NADPH + H+ <=> Glutaryl-[acp] methyl ester + NADP+ (R10118, EC 1.3.1.10). Catalysed by enoyl-[acyl-carrier protein] reductase I: 123205653, 123209812, 123224846, 123227926, 123229338.
6) Glutaryl-[acp] methyl ester => 3-Ketopimeloyl-[acp] methyl ester. Glutaryl-[acp] methyl ester + Malonyl-[acyl-carrier protein] <=> 3-Ketopimeloyl-[acp] methyl ester + CO2 + Acyl-carrier protein (R10119, EC 2.3.1.179). Catalysed by 3-oxoacyl-[acyl-carrier-protein] synthase II: 123193434, 123195142, 123203924, 123210588, 123218200, 123218201, 123219332, 123223646.
7) 3-Ketopimeloyl-[acp] methyl ester => 3-Hydroxypimeloyl-[acp] methyl ester. 3-Ketopimeloyl-[acp] methyl ester + NADPH + H+ <=> 3-Hydroxypimeloyl-[acp] methyl ester + NADP+ (R10120, EC 1.1.1.100). Catalysed by 3-oxoacyl-[acyl-carrier protein] reductase: 123198508, 123209557, 123214923, 123217253.
8) 3-Hydroxypimeloyl-[acp] methyl ester => Enoylpimeloyl-[acp] methyl ester. 3-Hydroxypimeloyl-[acp] methyl ester <=> Enoylpimeloyl-[acp] methyl ester + H2O (R10121, EC 4.2.1.59). Catalysed by 3-hydroxyacyl-[acyl-carrier-protein] dehydratase: 123214086, 123228436.
9) Enoylpimeloyl-[acp] methyl ester => Pimeloyl-[acyl-carrier protein] methyl ester. Enoylpimeloyl-[acp] methyl ester + NADPH + H+ <=> Pimeloyl-[acyl-carrier protein] methyl ester + NADP+ (R10122, EC 1.3.1.10). Catalysed by enoyl-[acyl-carrier protein] reductase I: 123205653, 123209812, 123224846, 123227926, 123229338.
10) Pimeloyl-[acyl-carrier protein] methyl ester => Pimeloyl-[acyl-carrier protein]. Reaction R09725. No gene is listed for this step.

## Heme biosynthesis, bacteria, glutamyl-tRNA => coproporphyrin III => heme (module M00926, partly present)
1) L-Glutamyl-tRNA(Glu) => (S)-4-Amino-5-oxopentanoate. Reaction R04109 (123203342, 123207788, 123230068), as in step 2 of module M00121.
2) (S)-4-Amino-5-oxopentanoate => 5-Aminolevulinate. Reaction R02272 (123217358, 123223312), as in step 3 of module M00121.
3) 5-Aminolevulinate => Porphobilinogen. Reaction R00036 (123203327, 123207168, 123229579), as in step 4 of module M00121.
4) Porphobilinogen => Hydroxymethylbilane. Reaction R00084 (123214420), as in step 5 of module M00121.
5) Hydroxymethylbilane => Uroporphyrinogen III. Reaction R03165 (123203519), as in step 6 of module M00121.
6) Uroporphyrinogen III => Coproporphyrinogen III. Reaction R03197 (123192622, 123221452, 123224711), as in step 7 of module M00121.
7) Coproporphyrinogen III => Coproporphyrin III. Coproporphyrinogen III + 3 Oxygen <=> Coproporphyrin III + 3 Hydrogen peroxide (R04178, EC 1.3.3.15). Catalysed by protoporphyrinogen/coproporphyrinogen III oxidase: 123216760, 123224456.
8) Coproporphyrin III => Fe-coproporphyrin III. Fe-coproporphyrin III + 2 H+ <=> Coproporphyrin III + Fe2+ (R11329, EC 4.99.1.9). Catalysed by protoporphyrin/coproporphyrin ferrochelatase: 123194717, 123199450, 123201954, 123202101.
9) Fe-coproporphyrin III => Heme. Reaction R11522. No gene is listed for this step.

## Siroheme biosynthesis, glutamyl-tRNA => siroheme (module M00846, partly present)
1) L-Glutamyl-tRNA(Glu) => (S)-4-Amino-5-oxopentanoate. Reaction R04109 (123203342, 123207788, 123230068), as in step 2 of module M00121.
2) (S)-4-Amino-5-oxopentanoate => 5-Aminolevulinate. Reaction R02272 (123217358, 123223312), as in step 3 of module M00121.
3) 5-Aminolevulinate => Porphobilinogen. Reaction R00036 (123203327, 123207168, 123229579), as in step 4 of module M00121.
4) Porphobilinogen => Hydroxymethylbilane. Reaction R00084 (123214420), as in step 5 of module M00121.
5) Hydroxymethylbilane => Uroporphyrinogen III. Reaction R03165 (123203519), as in step 6 of module M00121.
6) Uroporphyrinogen III => Precorrin 2. 2 S-Adenosyl-L-methionine + Uroporphyrinogen III <=> 2 S-Adenosyl-L-homocysteine + Precorrin 2 (R03194, EC 2.1.1.107). Catalysed by uroporphyrin-III C-methyltransferase: 123212722.
7) Precorrin 2 => Sirohydrochlorin. Reaction R03947. No gene is listed for this step.
8) Sirohydrochlorin => Siroheme. Siroheme + 2 H+ <=> Fe2+ + Sirohydrochlorin (R02864, EC 4.99.1.4). Catalysed by sirohydrochlorin ferrochelatase: 123222760.

## Ubiquinone biosynthesis, eukaryotes, 4-hydroxybenzoate + polyprenyl-PP => ubiquinone (module M00128, partly present)
1) 4-Hydroxybenzoate + all-trans-Polyprenyl diphosphate => 4-Hydroxy-3-polyprenylbenzoate. all-trans-Polyprenyl diphosphate + 4-Hydroxybenzoate <=> 4-Hydroxy-3-polyprenylbenzoate + Diphosphate (R05000, EC 2.5.1.39). Catalysed by 4-hydroxybenzoate polyprenyltransferase: 123213071, 123220100.
2) 4-Hydroxy-3-polyprenylbenzoate => 3,4-Dihydroxy-5-polyprenylbenzoate. 4-Hydroxy-3-polyprenylbenzoate + 2 Reduced [2Fe-2S] ferredoxin + Oxygen + 2 H+ <=> 3,4-Dihydroxy-5-polyprenylbenzoate + 2 Oxidized [2Fe-2S] ferredoxin + H2O (R08770, EC 1.14.15.45). Catalysed by 4-hydroxy-3-polyprenylbenzoate 5-hydroxylase / 2-methoxy-6-polyprenylphenol 4-hydroxylase: 123220514.
3) 3,4-Dihydroxy-5-polyprenylbenzoate => 3-Methoxy-4-hydroxy-5-polyprenylbenzoate. 3,4-Dihydroxy-5-polyprenylbenzoate + S-Adenosyl-L-methionine <=> 3-Methoxy-4-hydroxy-5-polyprenylbenzoate + S-Adenosyl-L-homocysteine (R08771, EC 2.1.1.114). Catalysed by polyprenyldihydroxybenzoate methyltransferase / 3-demethylubiquinol 3-O-methyltransferase: 123210116.
4) 3-Methoxy-4-hydroxy-5-polyprenylbenzoate => 2-Polyprenyl-6-methoxyphenol. 3-Methoxy-4-hydroxy-5-polyprenylbenzoate <=> 2-Polyprenyl-6-methoxyphenol + CO2 (R08772, EC 4.1.1.130). Catalysed by 4-hydroxy-3-methoxy-5-polyprenylbenzoate decarboxylase: 123214655.
5) 2-Polyprenyl-6-methoxyphenol => 2-Methoxy-6-all-trans-polyprenyl-1,4-benzoquinol. 2-Polyprenyl-6-methoxyphenol + 2 Reduced [2Fe-2S] ferredoxin + Oxygen + 2 H+ <=> 2-Methoxy-6-all-trans-polyprenyl-1,4-benzoquinol + 2 Oxidized [2Fe-2S] ferredoxin + H2O (R13426, EC 1.14.15.46). Catalysed by 4-hydroxy-3-polyprenylbenzoate 5-hydroxylase / 2-methoxy-6-polyprenylphenol 4-hydroxylase: 123220514.
6) 2-Methoxy-6-all-trans-polyprenyl-1,4-benzoquinol => 5-Methoxy-2-methyl-3-(all-trans-polyprenyl)benzene-1,4-diol. S-Adenosyl-L-methionine + 2-Methoxy-6-all-trans-polyprenyl-1,4-benzoquinol <=> S-Adenosyl-L-homocysteine + 5-Methoxy-2-methyl-3-(all-trans-polyprenyl)benzene-1,4-diol (R09737, EC 2.1.1.201). Catalysed by 2-methoxy-6-polyprenyl-1,4-benzoquinol methylase: 123200791.
7) 5-Methoxy-2-methyl-3-(all-trans-polyprenyl)benzene-1,4-diol => 2-Polyprenyl-3-methyl-6-methoxy-1,4-benzoquinone. Reaction R13456. No gene is listed for this step.
8) 2-Polyprenyl-3-methyl-6-methoxy-1,4-benzoquinone => 2-Polyprenyl-3-methyl-5-hydroxy-6-methoxy-1,4-benzoquinone. Reaction R13408. No gene is listed for this step.
9) 2-Polyprenyl-3-methyl-5-hydroxy-6-methoxy-1,4-benzoquinone => Ubiquinone. 2-Polyprenyl-3-methyl-5-hydroxy-6-methoxy-1,4-benzoquinone + S-Adenosyl-L-methionine <=> Ubiquinone + S-Adenosyl-L-homocysteine (R08781, EC 2.1.1.64). Catalysed by polyprenyldihydroxybenzoate methyltransferase / 3-demethylubiquinol 3-O-methyltransferase: 123210116.

## Ascorbate biosynthesis, animals, glucose-1P => ascorbate (module M00129, partly present)
1) D-Glucose 1-phosphate => UDP-glucose. UTP + D-Glucose 1-phosphate <=> Diphosphate + UDP-glucose (R00289, EC 2.7.7.9). Catalysed by UTP--glucose-1-phosphate uridylyltransferase: 123196836, 123197783, 123226553.
2) UDP-glucose => UDP-glucuronate. UDP-glucose + H2O + 2 NAD+ <=> UDP-glucuronate + 2 NADH + 2 H+ (R00286, EC 1.1.1.22). Catalysed by UDPglucose 6-dehydrogenase: 123197900, 123211482, 123214715, 123216472, 123226015.
3) UDP-glucuronate => beta-D-Glucuronoside. Reaction R01383. No gene is listed for this step.
4) beta-D-Glucuronoside => D-Glucuronate. Reaction R01478. No gene is listed for this step.
5) D-Glucuronate => L-Gulonate. L-Gulonate + NADP+ <=> D-Glucuronate + NADPH + H+ (R01481, EC 1.1.1.2). Catalysed by alcohol dehydrogenase (NADP+): 123208251, 123208270, 123208277, 123208293, 123214009.
6) L-Gulonate => L-Gulono-1,4-lactone. Reaction R02933. No gene is listed for this step.
7) L-Gulono-1,4-lactone => Ascorbate. L-Gulono-1,4-lactone + Oxygen <=> L-xylo-Hexulonolactone + Hydrogen peroxide (R03184, EC 1.1.3.8). Catalysed by L-gulonolactone oxidase: 123194448, 123216243, 123222778. Then: Ascorbate <=> L-xylo-Hexulonolactone (R00647). Non-enzymatic. Alternatively: L-Gulono-1,4-lactone + Oxygen <=> Ascorbate + Hydrogen peroxide (R10053, EC 1.1.3.8). Catalysed by L-gulonolactone oxidase: 123194448, 123216243, 123222778.

## Pantothenate biosynthesis, valine/L-aspartate => pantothenate (module M00119, partly present)
1) L-Valine <=> 3-Methyl-2-oxobutanoic acid. L-Valine + 2-Oxoglutarate <=> 3-Methyl-2-oxobutanoic acid + L-Glutamate (R01214, EC 2.6.1.42). Catalysed by branched-chain amino acid aminotransferase: 123199604, 123202748, 123206193, 123213171, 123228857, 123228908, 123229222.
2) 3-Methyl-2-oxobutanoic acid => 2-Dehydropantoate. 5,10-Methylenetetrahydrofolate + 3-Methyl-2-oxobutanoic acid + H2O <=> Tetrahydrofolate + 2-Dehydropantoate (R01226, EC 2.1.2.11). Catalysed by 3-methyl-2-oxobutanoate hydroxymethyltransferase: 123199376.
3) 2-Dehydropantoate => (R)-Pantoate. Reaction R02472. No gene is listed for this step.
4) New starting compound: L-Aspartate => beta-Alanine. Reaction R00489. No gene is listed for this step.
5) (R)-Pantoate + beta-Alanine => Pantothenate. ATP + (R)-Pantoate + beta-Alanine <=> AMP + Diphosphate + Pantothenate (R02473, EC 6.3.2.1). Catalysed by pantoate--beta-alanine ligase: 123216531.

## C1-unit interconversion, prokaryotes (module M00140, partly present)
1) Tetrahydrofolate => 5,10-Methylenetetrahydrofolate. 5,10-Methylenetetrahydrofolate + Glycine + H2O <=> Tetrahydrofolate + L-Serine (R00945, EC 2.1.2.1). Catalysed by glycine hydroxymethyltransferase: 123193278, 123194721, 123202711, 123212004, 123214422, 123221263, 123228584, 123229348.
2) 5,10-Methylenetetrahydrofolate <=> 5,10-Methenyltetrahydrofolate. Reaction R01220. No gene is listed for this step.
3) 5,10-Methenyltetrahydrofolate <=> 10-Formyltetrahydrofolate. Reaction R01655. No gene is listed for this step.
4) 10-Formyltetrahydrofolate => Tetrahydrofolate. Tetrahydrofolate + Formate + ATP <=> ADP + Orthophosphate + 10-Formyltetrahydrofolate (R00943, EC 6.3.4.3). Catalysed by formate--tetrahydrofolate ligase: 123209790.

## Further reactions
- 2-Oxo-3-hydroxy-4-phosphobutanoate <=> O-Phospho-4-hydroxy-L-threonine. O-Phospho-4-hydroxy-L-threonine + 2-Oxoglutarate <=> 2-Oxo-3-hydroxy-4-phosphobutanoate + L-Glutamate (R05085, EC 2.6.1.52). Catalysed by phosphoserine aminotransferase: 123192448, 123199361.
- Pyridoxine phosphate => Pyridoxal phosphate. Pyridoxine phosphate + Oxygen <=> Hydrogen peroxide + Pyridoxal phosphate (R00278, EC 1.4.3.5). Catalysed by pyridoxamine 5'-phosphate oxidase: 123216792, 123217104.
- L-Glutamine => Carbamoyl phosphate. 2 ATP + L-Glutamine + HCO3- + H2O <=> 2 ADP + Orthophosphate + L-Glutamate + Carbamoyl phosphate (R00575, EC 6.3.5.5). Catalysed by carbamoyl-phosphate synthase large subunit: 123208286; carbamoyl-phosphate synthase small subunit: 123199783.
- Carbamoyl phosphate => N-Carbamoyl-L-aspartate. Carbamoyl phosphate + L-Aspartate <=> Orthophosphate + N-Carbamoyl-L-aspartate (R01397, EC 2.1.3.2). Catalysed by aspartate carbamoyltransferase catalytic subunit: 123220005.
- N-Carbamoyl-L-aspartate => (S)-Dihydroorotate. (S)-Dihydroorotate + H2O <=> N-Carbamoyl-L-aspartate (R01993, EC 3.5.2.3). Catalysed by dihydroorotase: 123195802, 123213931.
- (S)-Dihydroorotate => Orotate. (S)-Dihydroorotate + Quinone <=> Orotate + Hydroquinone (R01868, EC 1.3.5.2). Catalysed by dihydroorotate dehydrogenase: 123215137.
- Orotate + 5-Phospho-alpha-D-ribose 1-diphosphate => Orotidine 5'-phosphate. Orotidine 5'-phosphate + Diphosphate <=> Orotate + 5-Phospho-alpha-D-ribose 1-diphosphate (R01870, EC 2.4.2.10). Catalysed by uridine monophosphate synthetase: 123196891, 123220025.
- Orotidine 5'-phosphate => UMP. Orotidine 5'-phosphate <=> UMP + CO2 (R00965, EC 4.1.1.23). Catalysed by uridine monophosphate synthetase: 123196891, 123220025.
- 3-Aminopropanal => beta-Alanine. 3-Aminopropanal + NAD+ + H2O <=> beta-Alanine + NADH + H+ (R00904, EC 1.2.1.3). Catalysed by aldehyde dehydrogenase (NAD+): 123202741, 123206924, 123207162, 123207335, 123212096, 123212739, 123217511, 123224790, 123225366, 123227700, 123229225.
- 8-Amino-7-(carboxyamino)nonanoate => Dethiobiotin. 8-Amino-7-(carboxyamino)nonanoate + ATP <=> Dethiobiotin + ADP + Orthophosphate (R12934, EC 6.3.3.3). Catalysed by bifunctional dethiobiotin synthetase / spermidine---8-amino-7-oxononanoate transaminase: 123193828, 123200037.
- D-Ribose 5-phosphate + D-Glyceraldehyde 3-phosphate + L-Glutamine => Pyridoxal phosphate. D-Ribose 5-phosphate + D-Glyceraldehyde 3-phosphate + L-Glutamine <=> Pyridoxal phosphate + L-Glutamate + 3 H2O + Orthophosphate (R10089, EC 4.3.3.6). Catalysed by pyridoxal 5'-phosphate synthase pdxS subunit: 123201890, 123210316, 123212215, 123219349, 123226604; pyridoxal 5'-phosphate synthase pdxT subunit: 123201592, 123226053.
- Chorismate => 4-Amino-4-deoxychorismate. Chorismate + L-Glutamine <=> 4-Amino-4-deoxychorismate + L-Glutamate (R01716, EC 2.6.1.85). Catalysed by para-aminobenzoate synthetase: 123192236.
- 4-Amino-4-deoxychorismate => 4-Aminobenzoate. 4-Amino-4-deoxychorismate <=> 4-Aminobenzoate + Pyruvate (R05553, EC 4.1.3.38). Catalysed by 4-amino-4-deoxychorismate lyase: 123194300, 123219261.
- Phylloquinone => Phylloquinol. Phylloquinone + NADH + H+ <=> Phylloquinol + NAD+ (R03816, EC 1.6.5.2). Catalysed by NAD(P)H dehydrogenase (quinone): 123192524, 123198846, 123201337, 123208417, 123209206, 123212753, 123219396.
- Heme => Heme O. Heme + H2O + trans,trans-Farnesyl diphosphate <=> Heme O + Diphosphate (R07411, EC 2.5.1.141). Catalysed by heme o synthase: 123225031.
- Heme O => Heme A. Heme O + H2O + 2 Acceptor <=> Heme A + 2 Reduced acceptor (R07412, EC 1.17.99.9). Catalysed by heme a synthase: 123201410.
- GTP => 7,8-Dihydroneopterin 3'-triphosphate. GTP + H2O <=> 7,8-Dihydroneopterin 3'-triphosphate + Formate (R00424, EC 3.5.4.16). Catalysed by GTP cyclohydrolase IA: 123216632, 123223774.
- 4-Methyl-5-(2-phosphooxyethyl)thiazole + 4-Amino-5-hydroxymethyl-2-methylpyrimidine diphosphate => Thiamin monophosphate. 4-Amino-5-hydroxymethyl-2-methylpyrimidine diphosphate + 4-Methyl-5-(2-phosphooxyethyl)thiazole <=> Diphosphate + Thiamin monophosphate (R03223, EC 2.5.1.3). Catalysed by hydroxymethylpyrimidine kinase / phosphomethylpyrimidine kinase / thiamine-phosphate diphosphorylase: 123214960.
- Menaquinone => Menaquinol. Menaquinone + H+ + NADH <=> Menaquinol + NAD+ (R02964, EC 1.6.5.2). Catalysed by NAD(P)H dehydrogenase (quinone): 123192524, 123198846, 123201337, 123208417, 123209206, 123212753, 123219396.
- NAD+ => NADP+. ATP + NAD+ <=> ADP + NADP+ (R00104, EC 2.7.1.23). Catalysed by NAD+ kinase: 123201457, 123209080, 123224957, 123229422.
- Dihydrofolate <=> Folate. Dihydrofolate + NAD+ <=> Folate + NADH + H+ (R02235, EC 1.5.1.3). Catalysed by dihydrofolate reductase / thymidylate synthase: 123213144, 123227647, 123229278, 123229303.
- Folate => Tetrahydrofolate. Tetrahydrofolate + 2 NAD+ <=> Folate + 2 NADH + 2 H+ (R00937, EC 1.5.1.3). Catalysed by dihydrofolate reductase / thymidylate synthase: 123213144, 123227647, 123229278, 123229303.
- Tetrahydrofolate <=> THF-L-glutamate. ATP + Tetrahydrofolate + L-Glutamate <=> ADP + Orthophosphate + THF-L-glutamate (R00942, EC 6.3.2.17). Catalysed by folylpolyglutamate synthase: 123192722, 123225772.
- Folate => Tetrahydrofolate. Tetrahydrofolate + 2 NADP+ <=> Folate + 2 NADPH + 2 H+ (R00940, EC 1.5.1.3). Catalysed by dihydrofolate reductase / thymidylate synthase: 123213144, 123227647, 123229278, 123229303.
- Dihydrofolate <=> Folate. Dihydrofolate + NADP+ <=> Folate + NADPH + H+ (R02236, EC 1.5.1.3). Catalysed by dihydrofolate reductase / thymidylate synthase: 123213144, 123227647, 123229278, 123229303.
- UDP-glucuronate <=> UDP-D-galacturonate (R01385, EC 5.1.3.6). Catalysed by UDP-glucuronate 4-epimerase: 123194892, 123197474, 123200954, 123211515, 123216565, 123221833, 123224244.
- 4-Amino-5-hydroxymethyl-2-methylpyrimidine => 4-Amino-2-methyl-5-(phosphooxymethyl)pyrimidine. ATP + 4-Amino-5-hydroxymethyl-2-methylpyrimidine <=> ADP + 4-Amino-2-methyl-5-(phosphooxymethyl)pyrimidine (R03471, EC 2.7.1.49). Catalysed by hydroxymethylpyrimidine kinase / phosphomethylpyrimidine kinase / thiamine-phosphate diphosphorylase: 123214960.
- 5-(2-Hydroxyethyl)-4-methylthiazole => 4-Methyl-5-(2-phosphooxyethyl)thiazole. ATP + 5-(2-Hydroxyethyl)-4-methylthiazole <=> ADP + 4-Methyl-5-(2-phosphooxyethyl)thiazole (R04448, EC 2.7.1.50). Catalysed by hydroxyethylthiazole kinase: 123209998.
- Enzyme N6-(dihydrolipoyl)lysine <=> Enzyme N6-(lipoyl)lysine. Enzyme N6-(dihydrolipoyl)lysine + NAD+ <=> Enzyme N6-(lipoyl)lysine + NADH + H+ (R07618, EC 1.8.1.4). Catalysed by dihydrolipoyl dehydrogenase: 123212437, 123220970, 123221336.
- Pyridoxal <=> Pyridoxal phosphate. Pyridoxal phosphate + H2O <=> Pyridoxal + Orthophosphate (R00173, EC 3.1.3.74). Catalysed by pyridoxal phosphate phosphatase PHOSPHO2: 123194095, 123205808, 123205831, 123210516, 123218588, 123219544.
- Pyridoxal <=> Pyridoxal phosphate. ATP + Pyridoxal <=> ADP + Pyridoxal phosphate (R00174, EC 2.7.1.35). Catalysed by pyridoxine kinase: 123198180, 123225492.
- L-Methionine => S-Adenosyl-L-methionine. Orthophosphate + Diphosphate + S-Adenosyl-L-methionine <=> ATP + L-Methionine + H2O (R00177, EC 2.5.1.6). Catalysed by S-adenosylmethionine synthetase: 123201497, 123203161, 123208837, 123209451, 123216897, 123221239, 123221643, 123223787.
- Nicotinamide => Nicotinate. Nicotinamide + H2O <=> Nicotinate + Ammonia (R01268, EC 3.5.1.19). Catalysed by nicotinamidase: 123216781.
- Nicotinate => Nicotinate D-ribonucleotide. Nicotinate D-ribonucleotide + Diphosphate + ADP + Orthophosphate <=> Nicotinate + 5-Phospho-alpha-D-ribose 1-diphosphate + ATP + H2O + H+ (R01724, EC 6.3.4.21). Catalysed by nicotinate phosphoribosyltransferase: 123198564, 123210701, 123228902.
- Pyridoxine <=> Pyridoxine phosphate. ATP + Pyridoxine <=> ADP + Pyridoxine phosphate (R01909, EC 2.7.1.35). Catalysed by pyridoxine kinase: 123198180, 123225492.
- Pyridoxine <=> Pyridoxine phosphate. Pyridoxine + Orthophosphate <=> Pyridoxine phosphate + H2O (R01911, EC 3.1.3.74). Catalysed by pyridoxal phosphate phosphatase PHOSPHO2: 123194095, 123205808, 123205831, 123210516, 123218588, 123219544.
- 3-(4-Hydroxyphenyl)pyruvate => Homogentisate. 3-(4-Hydroxyphenyl)pyruvate + Oxygen <=> Homogentisate + CO2 (R02521, EC 1.13.11.27). Catalysed by 4-hydroxyphenylpyruvate dioxygenase: 123222540.
- L-Cysteine => [Enzyme]-S-sulfanylcysteine. [Enzyme]-cysteine + L-Cysteine <=> [Enzyme]-S-sulfanylcysteine + L-Alanine (R07460, EC 2.8.1.7). Catalysed by cysteine desulfurase: 123198539, 123206201, 123217835.
- Retinol <=> Retinal. Retinol + NADP+ <=> Retinal + NADPH + H+ (R08379, EC 1.1.1.300). Catalysed by retinol dehydrogenase 12: 123201558.
- THF-polyglutamate <=> THF-polyglutamate. ATP + THF-polyglutamate(n) + L-Glutamate <=> ADP + Orthophosphate + THF-polyglutamate(n+1) (R04241, EC 6.3.2.17). Catalysed by folylpolyglutamate synthase: 123192722, 123225772.
- THF-polyglutamate => Tetrahydrofolate. THF-polyglutamate + (n-1) H2O <=> Tetrahydrofolate + (n-1) L-Glutamate (R04242, EC 3.4.19.9). Catalysed by gamma-glutamyl hydrolase: 123209358.

## Modules complete in this genome
- Tocopherol/tocotorienol biosynthesis, homogentisate + phytyl/geranylgeranyl-PP => tocopherol/tocotorienol (M00112)
- Riboflavin biosynthesis, plants and bacteria, GTP => riboflavin/FMN/FAD (M00125)
- Tetrahydrofolate biosynthesis, GTP => THF (M00126)
- Adenine ribonucleotide biosynthesis, IMP => ADP,ATP (M00049)
- Pyrimidine ribonucleotide biosynthesis, UMP => UDP/UTP,CDP/CTP (M00052)
- Ascorbate biosynthesis, plants, fructose-6P => ascorbate (M00114)
- NAD biosynthesis, aspartate => quinolinate => NAD (M00115)
- Glutathione biosynthesis, glutamate => glutathione (M00118)
- Coenzyme A biosynthesis, pantothenate => CoA (M00120)
- Heme biosynthesis, plants and bacteria, glutamate => heme (M00121)
- Biotin biosynthesis, pimeloyl-ACP/CoA => biotin (M00123)
- Lipoic acid biosynthesis, plants and bacteria, octanoyl-ACP => dihydrolipoyl-E2/H (M00881)
- Lipoic acid biosynthesis, eukaryotes, octanoyl-ACP => dihydrolipoyl-H (M00882)
- Molybdenum cofactor biosynthesis, GTP => molybdenum cofactor (M00880)
- Phylloquinone biosynthesis, chorismate (+ phytyl-PP) => phylloquinol (M00932)
- Plastoquinone biosynthesis, homogentisate + solanesyl-PP => plastoquinol (M00933)
- Pyridoxal phosphate biosynthesis, R5P + glyceraldehyde-3P + glutamine => pyridoxal-P (M00916)
- Thiamine biosynthesis, plants, AIR (+ NAD+) => TMP/thiamine/TPP (M00897)
